Glycerophospholipid metabolism in Arthrobacter castelli DSM 16402
Subsystem of EMBL GEMs Arthrobacter castelli DSM 16402, a genome-scale metabolic model of Arthrobacter castelli DSM 16402. It holds 101 reactions and 19 genes.
The model file names no subsystems; reactions are grouped by the subsystem or pathway that their identifiers have in BiGG, VMH, KEGG or MetaCyc, so a group may be only a fragment of its pathway.

- 2-Acyl-sn-glycero-3-phosphoethanolamine (n-C12:0) + ATP + Dodecanoate (n-C12:0) → AMP + Phosphatidylethanolamine (didodecanoyl, n-C12:0) + Diphosphate in the cytosol. 2-acyl-glycerophospho-ethanolamine acyltransferase (n-C12:0), encoded by WP_026819660.1.
- 2-Acyl-sn-glycero-3-phosphoethanolamine (n-C14:0) + ATP + Tetradecanoate (n-C14:0) → AMP + Phosphatidylethanolamine (ditetradecanoyl, n-C14:0) + Diphosphate in the cytosol. 2-acyl-glycerophospho-ethanolamine acyltransferase (n-C14:0), encoded by WP_026819660.1.
- 2-Acyl-sn-glycero-3-phosphoethanolamine (n-C16:1) + ATP + Hexadecenoate (n-C16:1) → AMP + Phosphatidylethanolamine (dihexadec-9enoyl, n-C16:1) + Diphosphate in the cytosol. 2-acyl-glycerophospho-ethanolamine acyltransferase (n-C16:1), encoded by WP_026819660.1.
- 2-Acyl-sn-glycero-3-phosphoglycerol (n-C12:0) + ATP + Dodecanoate (n-C12:0) → AMP + Phosphatidylglycerol (didodecanoyl, n-C12:0) + Diphosphate in the cytosol. 2-acyl-glycerophospho-glycerol acyltransferase (n-C12:0), encoded by WP_026819660.1.
- 2-Acyl-sn-glycero-3-phosphoglycerol (n-C14:0) + ATP + Tetradecanoate (n-C14:0) → AMP + Phosphatidylglycerol (ditetradecanoyl, n-C14:0) + Diphosphate in the cytosol. 2-acyl-glycerophospho-glycerol acyltransferase (n-C14:0), encoded by WP_026819660.1.
- 2-Acyl-sn-glycero-3-phosphoglycerol (n-C16:1) + ATP + Hexadecenoate (n-C16:1) → AMP + Phosphatidylglycerol (dihexadec-9-enoyl, n-C16:1) + Diphosphate in the cytosol. 2-acyl-glycerophospho-glycerol acyltransferase (n-C16:1), encoded by WP_026819660.1.
- H+ + Phosphate + Cis-tetradec-7-enoyl-[acyl-carrier protein] (n-C14:1) → Acyl carrier protein + Tetradecanoyl-phosphate (n-C14:1) in the cytosol. Acyl-(acyl carrier protein):phosphate acyltransferase (C14:1), no gene assigned.
- H2O + Tetradecanoyl-phosphate (n-C14:1) → 2 H+ + Phosphate + Tetradecenoate (n-C14:1) in the cytosol. Acylphosphatase (C14:1), encoded by WP_026818601.1.
- 2-Acyl-sn-glycero-3-phosphoethanolamine (n-C14:1) + ATP + Tetradecenoate (n-C14:1) → AMP + Phosphatidylethanolamine (ditetradec-7-enoyl, n-C14:1) + Diphosphate in the cytosol. 2-acyl-glycerophospho-ethanolamine acyltransferase (n-C14:1), encoded by WP_026819660.1.
- 2-Acyl-sn-glycero-3-phosphoglycerol (n-C14:1) + ATP + Tetradecenoate (n-C14:1) → AMP + Phosphatidylglycerol (ditetradec-7-enoyl, n-C14:1) + Diphosphate in the cytosol. 2-acyl-glycerophospho-glycerol acyltransferase (n-C14:1), encoded by WP_026819660.1.
- H+ + Cis-octadec-11-enoyl-[acyl-carrier protein] (n-C18:1) + Phosphate → Acyl carrier protein + Octadecanoyl-phosphate (n-C18:1) in the cytosol. Acyl-(acyl carrier protein):phosphate acyltransferase (C18:1), no gene assigned.
- H2O + Octadecanoyl-phosphate (n-C18:1) → 2 H+ + Octadecenoate (n-C18:1) + Phosphate in the cytosol. Acylphosphatase (C18:1), encoded by WP_026818601.1.
- 2-Acyl-sn-glycero-3-phosphoethanolamine (n-C18:1) + ATP + Octadecenoate (n-C18:1) → AMP + Phosphatidylethanolamine (dioctadec-11-enoyl, n-C18:1) + Diphosphate in the cytosol. 2-acyl-glycerophospho-ethanolamine acyltransferase (n-C18:1), encoded by WP_026819660.1.
- 2-Acyl-sn-glycero-3-phosphoglycerol (n-C18:1) + ATP + Octadecenoate (n-C18:1) → AMP + Phosphatidylglycerol (dioctadec-11-enoyl, n-C18:1) + Diphosphate in the cytosol. 2-acyl-glycerophospho-glycerol acyltransferase (n-C18:1), encoded by WP_026819660.1.
- 1,2-Diacyl-sn-glycerol (didodecanoyl, n-C12:0) + ATP → ADP + H+ + 1,2-didodecanoyl-sn-glycerol 3-phosphate in the cytosol. Diacylglycerol kinase (n-C12:0), encoded by WP_081416901.1.
- CTP + H+ + 1,2-didodecanoyl-sn-glycerol 3-phosphate → CDP-1,2-didodecanoylglycerol + Diphosphate in the cytosol. CDP-diacylglycerol synthetase (n-C12:0) (EC 2.7.7.41), no gene assigned.
- CDP-1,2-didodecanoylglycerol + Glycerol 3-phosphate → CMP + H+ + Phosphatidylglycerophosphate (didodecanoyl, n-C12:0) in the cytosol. Phosphatidylglycerol synthase (n-C12:0) (EC 2.7.8.5), encoded by WP_026821019.1.
- 1,2-Diacyl-sn-glycerol (ditetradecanoyl, n-C14:0) + ATP → ADP + H+ + 1,2-ditetradecanoyl-sn-glycerol 3-phosphate in the cytosol. Diacylglycerol kinase (n-C14:0), encoded by WP_081416901.1.
- CTP + H+ + 1,2-ditetradecanoyl-sn-glycerol 3-phosphate → CDP-1,2-ditetradecanoylglycerol + Diphosphate in the cytosol. CDP-diacylglycerol synthetase (n-C14:0) (EC 2.7.7.41), no gene assigned.
- CDP-1,2-ditetradecanoylglycerol + Glycerol 3-phosphate → CMP + H+ + Phosphatidylglycerophosphate (ditetradecanoyl, n-C14:0) in the cytosol. Phosphatidylglycerol synthase (n-C14:0), encoded by WP_026821019.1.
- 1,2-Diacyl-sn-glycerol (ditetradec-7-enoyl, n-C14:1) + ATP → ADP + H+ + 1,2-ditetradec-7-enoyl-sn-glycerol 3-phosphate in the cytosol. Diacylglycerol kinase (n-C14:1), encoded by WP_081416901.1.
- CTP + H+ + 1,2-ditetradec-7-enoyl-sn-glycerol 3-phosphate → CDP-1,2-ditetradec-7-enoylglycerol + Diphosphate in the cytosol. CDP-diacylglycerol synthetase (n-C14:1) (EC 2.7.7.41), no gene assigned.
- CDP-1,2-ditetradec-7-enoylglycerol + Glycerol 3-phosphate → CMP + H+ + Phosphatidylglycerophosphate (ditetradec-7-enoyl, n-C14:1) in the cytosol. Phosphatidylglycerol synthase (n-C14:1), encoded by WP_026821019.1.
- 1,2-Diacyl-sn-glycerol (dihexadecanoyl, n-C16:0) + ATP → ADP + H+ + 1,2-dihexadecanoyl-sn-glycerol 3-phosphate in the cytosol. Diacylglycerol kinase (n-C16:0) (EC 2.7.1.107), encoded by WP_081416901.1.
- CTP + H+ + 1,2-dihexadecanoyl-sn-glycerol 3-phosphate → CDP-1,2-dihexadecanoylglycerol + Diphosphate in the cytosol. CDP-diacylglycerol synthetase (n-C16:0) (EC 2.7.7.41), encoded by WP_081416886.1.
- CDP-1,2-dihexadecanoylglycerol + Myo-Inositol → CMP + H+ + Phosphatidyl 1D myo inositol in the cytosol. CDPPT160, encoded by WP_026818347.1.
- CDP-1,2-dihexadecanoylglycerol + Glycerol 3-phosphate → CMP + H+ + Phosphatidylglycerophosphate (dihexadecanoyl, n-C16:0) in the cytosol. Phosphatidylglycerol synthase (n-C16:0) (EC 2.7.8.5), encoded by WP_026820684.1 or WP_026821019.1.
- CDP-1,2-dihexadecanoylglycerol + L-Serine → CMP + H+ + Phosphatidylserine (dihexadecanoyl, n-C16:0) in the cytosol. Phosphatidylserine syntase (n-C16:0) (EC 2.7.8.8), no gene assigned.
- H+ + Phosphatidylserine (dihexadecanoyl, n-C16:0) → CO2 + Phosphatidylethanolamine (dihexadecanoyl, n-C16:0) in the cytosol. Phosphatidylserine decarboxylase (n-C16:0) (EC 4.1.1.65), no gene assigned.
- 1,2-Diacyl-sn-glycerol (dihexadec-9-enoyl, n-C16:1) + ATP → ADP + H+ + 1,2-dihexadec-9-enoyl-sn-glycerol 3-phosphate in the cytosol. Diacylglycerol kinase (n-C16:1), encoded by WP_081416901.1.
- CTP + H+ + 1,2-dihexadec-9-enoyl-sn-glycerol 3-phosphate → CDP-1,2-dihexadec-9-enoylglycerol + Diphosphate in the cytosol. CDP-diacylglycerol synthetase (n-C16:1) (EC 2.7.7.41), no gene assigned.
- CDP-1,2-dihexadec-9-enoylglycerol + Glycerol 3-phosphate → CMP + H+ + Phosphatidylglycerophosphate (dihexadec-9-enoyl, n-C16:1) in the cytosol. Phosphatidylglycerol synthase (n-C16:1) (EC 2.7.8.5), encoded by WP_026821019.1.
- 1,2-Diacyl-sn-glycerol (dioctadec-11-enoyl, n-C18:1) + ATP → ADP + H+ + 1,2-dioctadec-11-enoyl-sn-glycerol 3-phosphate in the cytosol. Diacylglycerol kinase (n-C18:1), encoded by WP_081416901.1.
- CTP + H+ + 1,2-dioctadec-11-enoyl-sn-glycerol 3-phosphate → CDP-1,2-dioctadec-11-enoylglycerol + Diphosphate in the cytosol. CDP-diacylglycerol synthetase (n-C18:1) (EC 2.7.7.41), no gene assigned.
- CDP-1,2-dioctadec-11-enoylglycerol + Glycerol 3-phosphate → CMP + H+ + Phosphatidylglycerophosphate (dioctadec-11-enoyl, n-C18:1) in the cytosol. Phosphatidylglycerol synthase (n-C18:1) (EC 2.7.8.5), encoded by WP_026821019.1.
- Sn-Glycero-3-phosphocholine + H2O → Choline + Glycerol 3-phosphate + H+ in the cytosol. Glycerophosphodiester phosphodiesterase (Glycerophosphocholine) (EC 3.1.4.46), encoded by WP_026820878.1.
- Glycerol 3-phosphate + Palmitoyl-ACP (n-C16:0ACP) → 1-hexadecanoyl-sn-glycerol 3-phosphate + Acyl carrier protein in the cytosol. Glycerol-3-phosphate acyltransferase (C16:0) (EC 2.3.1.15), no gene assigned.
- 1-hexadecanoyl-sn-glycerol 3-phosphate + Palmitoyl-ACP (n-C16:0ACP) → Acyl carrier protein + 1,2-dihexadecanoyl-sn-glycerol 3-phosphate in the cytosol. 1-hexadecanoyl-sn-glycerol 3-phosphate O-acyltransferase (n-C16:0) (EC 2.3.1.51), encoded by WP_026818523.1 or WP_081416622.1.
- Glycerol 3-phosphate + Octadecanoyl-ACP (n-C18:0ACP) → 1-octadecanoyl-sn-glycerol 3-phosphate + Acyl carrier protein in the cytosol. Glycerol-3-phosphate acyltransferase (C18:0) (EC 2.3.1.15), no gene assigned.
- 1-octadecanoyl-sn-glycerol 3-phosphate + Octadecanoyl-ACP (n-C18:0ACP) → Acyl carrier protein + 1,2-dioctadecanoyl-sn-glycerol 3-phosphate in the cytosol. 1-octadecanoyl-sn-glycerol 3-phosphate O-acyltransferase (n-C18:0) (EC 2.3.1.51), encoded by WP_081416622.1.
- CTP + H+ + 1,2-dioctadecanoyl-sn-glycerol 3-phosphate → CDP-1,2-dioctadecanoylglycerol + Diphosphate in the cytosol. CDP-diacylglycerol synthetase (n-C18:0) (EC 2.7.7.41), no gene assigned.
- CDP-1,2-dioctadecanoylglycerol + Glycerol 3-phosphate → CMP + H+ + Phosphatidylglycerophosphate (dioctadecanoyl, n-C18:0) in the cytosol. Phosphatidylglycerol synthase (n-C18:0) (EC 2.7.8.5), encoded by WP_026821019.1.
- CDP-1,2-dioctadecanoylglycerol + L-Serine → CMP + H+ + Phosphatidylserine (dioctadecanoyl, n-C18:0) in the cytosol. Phosphatidylserine syntase (n-C18:0) (EC 2.7.8.8), no gene assigned.
- H+ + Phosphatidylserine (dioctadecanoyl, n-C18:0) → CO2 + Phosphatidylethanolamine (dioctadecanoyl, n-C18:0) in the cytosol. Phosphatidylserine decarboxylase (n-C18:0) (EC 4.1.1.65), no gene assigned.
- Glycerol 3-phosphate + Cis-octadec-11-enoyl-[acyl-carrier protein] (n-C18:1) → 1-octadec-11-enoyl-sn-glycerol 3-phosphate + Acyl carrier protein in the cytosol. Glycerol-3-phosphate acyltransferase (C18:1) (EC 2.3.1.15), no gene assigned.
- 1-octadec-11-enoyl-sn-glycerol 3-phosphate + Cis-octadec-11-enoyl-[acyl-carrier protein] (n-C18:1) → Acyl carrier protein + 1,2-dioctadec-11-enoyl-sn-glycerol 3-phosphate in the cytosol. 1-octadec-7-enoyl-sn-glycerol 3-phosphate O-acyltransferase (n-C18:1) (EC 2.3.1.51), encoded by WP_081416622.1.
- Glycerol 3-phosphate + NAD+ ⇌ Dihydroxyacetone phosphate + H+ + NADH in the cytosol. Glycerol-3-phosphate dehydrogenase (NAD) (EC 1.1.1.94), encoded by WP_026818147.1 or WP_026818700.1 or WP_026818749.1.
- Sn-Glycero-3-phosphocholine + H2O → Choline + Glycerol 3-phosphate + H+ in the periplasm. Glycerophosphodiester phosphodiesterase (Glycerophosphocholine) (EC 3.1.4.46), no gene assigned.
- 2-hexadecanoyl-sn-glycerol 3-phosphate + H2O → Glycerol 3-phosphate + 2 H+ + Hexadecanoate (n-C16:0) in the cytosol. Lysophospholipase L2 (2-acylglycerophosphotidate, n-C16:0) (EC 3.1.1.5), encoded by WP_035768205.1.
- 2-Acyl-sn-glycero-3-phosphoethanolamine (n-C16:0) + ATP + Hexadecanoate (n-C16:0) → AMP + Phosphatidylethanolamine (dihexadecanoyl, n-C16:0) + Diphosphate in the cytosol. 2-acyl-glycerophospho-ethanolamine acyltransferase (n-C16:0) (EC 2.3.1.40), encoded by WP_026819660.1.
- 2-Acyl-sn-glycero-3-phosphoglycerol (n-C16:0) + ATP + Hexadecanoate (n-C16:0) → AMP + Phosphatidylglycerol (dihexadecanoyl, n-C16:0) + Diphosphate in the cytosol. 2-acyl-glycerophospho-glycerol acyltransferase (n-C16:0), encoded by WP_026819660.1.
- 2-octadecanoyl-sn-glycerol 3-phosphate + H2O → Glycerol 3-phosphate + 2 H+ + Octadecanoate (n-C18:0) in the cytosol. Lysophospholipase L2 (2-acylglycerophosphotidate, n-C18:0) (EC 3.1.1.5), encoded by WP_035768205.1.
- 2-Acyl-sn-glycero-3-phosphoglycerol (n-C18:0) + ATP + Octadecanoate (n-C18:0) → AMP + Phosphatidylglycerol (dioctadecanoyl, n-C18:0) + Diphosphate in the cytosol. 2-acyl-glycerophospho-glycerol acyltransferase (n-C18:0), encoded by WP_026819660.1.
- 2-Acyl-sn-glycero-3-phosphoethanolamine (n-C16:0) + H2O → Sn-Glycero-3-phosphoethanolamine + H+ + Hexadecanoate (n-C16:0) in the cytosol. Lysophospholipase L2 (2-acylglycerophosphoethanolamine, n-C16:0) (EC 3.1.1.5), encoded by WP_035768205.1 or WP_035770485.1.
- Sn-Glycero-3-phosphoethanolamine + H2O → Ethanolamine + Glycerol 3-phosphate + H+ in the cytosol. Glycerophosphodiester phosphodiesterase (Glycerophosphoethanolamine) (EC 3.1.4.46), encoded by WP_026820878.1 or WP_026820899.1 or WP_051299675.1.
- 2-Acyl-sn-glycero-3-phosphoethanolamine (n-C18:0) + H2O → Sn-Glycero-3-phosphoethanolamine + H+ + Octadecanoate (n-C18:0) in the cytosol. Lysophospholipase L2 (2-acylglycerophosphoethanolamine, n-C18:0) (EC 3.1.1.5), encoded by WP_035768205.1 or WP_035770485.1.
- 2-Acyl-sn-glycero-3-phosphoglycerol (n-C18:1) + H2O → Glycerophosphoglycerol + H+ + Octadecenoate (n-C18:1) in the cytosol. Lysophospholipase L2 (2-acylglycerophosphoglycerol, n-C18:1), encoded by WP_035768205.1.
- Glycerophosphoglycerol + H2O → Glycerol + Glycerol 3-phosphate + H+ in the cytosol. Glycerophosphodiester phosphodiesterase (Glycerophosphoglycerol) (EC 3.1.4.46), encoded by WP_026820878.1.
- H2O + Phosphatidylglycerophosphate (didodecanoyl, n-C12:0) → Phosphatidylglycerol (didodecanoyl, n-C12:0) + Phosphate in the periplasm. Phosphatidylglycerol phosphate phosphatase (periplasm, n-C14:0) (EC 3.1.3.27), no gene assigned.
- 2 Phosphatidylglycerol (didodecanoyl, n-C12:0) ⇌ Cardiolipin (tetradodecanoyl, n-C12:0) + Glycerol in the periplasm. Cardiolipin synthase (periplasmic, n-C12:0), encoded by WP_026820345.1 or WP_051299619.1.
- Cardiolipin (tetradodecanoyl, n-C12:0) + H2O → H+ + 1,2-didodecanoyl-sn-glycerol 3-phosphate + Phosphatidylglycerol (didodecanoyl, n-C12:0) in the periplasm. Cardiolipin hydrolase (periplasm, n-C12:0), no gene assigned.
- H2O + 1,2-didodecanoyl-sn-glycerol 3-phosphate → 1,2-Diacyl-sn-glycerol (didodecanoyl, n-C12:0) + Phosphate in the periplasm. Phosphatidate phosphatase (periplasmic, n-C12:0), no gene assigned.
- H2O + Phosphatidylglycerol (didodecanoyl, n-C12:0) → 2-Acyl-sn-glycero-3-phosphoglycerol (n-C12:0) + Dodecanoate (n-C12:0) + H+ in the periplasm. Phospholipase A1 (phosphatidylglycerol, n-C12:0) (periplasm), no gene assigned.
- 2 Phosphatidylglycerol (ditetradecanoyl, n-C14:0) ⇌ Cardiolipin (tetratetradecanoyl, n-C14:0) + Glycerol in the periplasm. Cardiolipin synthase (periplasmic, n-C14:0), encoded by WP_026820345.1 or WP_051299619.1.
- Cardiolipin (tetratetradecanoyl, n-C14:0) + H2O → H+ + 1,2-ditetradecanoyl-sn-glycerol 3-phosphate + Phosphatidylglycerol (ditetradecanoyl, n-C14:0) in the periplasm. Cardiolipin hydrolase (periplasm, n-C14:0), no gene assigned.
- H2O + 1,2-ditetradecanoyl-sn-glycerol 3-phosphate → 1,2-Diacyl-sn-glycerol (ditetradecanoyl, n-C14:0) + Phosphate in the periplasm. Phosphatidate phosphatase (periplasmic, n-C14:0), no gene assigned.
- H2O + Phosphatidylglycerol (ditetradecanoyl, n-C14:0) → 2-Acyl-sn-glycero-3-phosphoglycerol (n-C14:0) + H+ + Tetradecanoate (n-C14:0) in the periplasm. Phospholipase A1 (phosphatidylglycerol, n-C14:0) (periplasm), no gene assigned.
- 2 Phosphatidylglycerol (ditetradec-7-enoyl, n-C14:1) ⇌ Cardiolipin (tetratetradec-7-enoyl, n-C14:1) + Glycerol in the periplasm. Cardiolipin synthase (periplasmic, n-C14:1), encoded by WP_026820345.1 or WP_051299619.1.
- Cardiolipin (tetratetradec-7-enoyl, n-C14:1) + H2O → H+ + 1,2-ditetradec-7-enoyl-sn-glycerol 3-phosphate + Phosphatidylglycerol (ditetradec-7-enoyl, n-C14:1) in the periplasm. Cardiolipin hydrolase (periplasm, n-C14:1), no gene assigned.
- H2O + 1,2-ditetradec-7-enoyl-sn-glycerol 3-phosphate → 1,2-Diacyl-sn-glycerol (ditetradec-7-enoyl, n-C14:1) + Phosphate in the periplasm. Phosphatidate phosphatase (periplasmic, n-C14:1), no gene assigned.
- H2O + Phosphatidylglycerol (ditetradec-7-enoyl, n-C14:1) → 2-Acyl-sn-glycero-3-phosphoglycerol (n-C14:1) + H+ + Tetradecenoate (n-C14:1) in the periplasm. Phospholipase A1 (phosphatidylglycerol, n-C14:1) (periplasm), no gene assigned.
- 2 Phosphatidylglycerol (dihexadecanoyl, n-C16:0) ⇌ Cardiolipin (tetrahexadecanoyl, n-C16:0) + Glycerol in the periplasm. Cardiolipin synthase (periplasmic, n-C16:0), encoded by WP_026820345.1 or WP_051299619.1.
- Cardiolipin (tetrahexadecanoyl, n-C16:0) + H2O → H+ + 1,2-dihexadecanoyl-sn-glycerol 3-phosphate + Phosphatidylglycerol (dihexadecanoyl, n-C16:0) in the periplasm. Cardiolipin hydrolase (periplasm, n-C16:0), no gene assigned.
- H2O + 1,2-dihexadecanoyl-sn-glycerol 3-phosphate → 2-hexadecanoyl-sn-glycerol 3-phosphate + Hexadecanoate (n-C16:0) in the periplasm. Phospholipase A1 (phosphatidate, n-C16:0) (periplasm) (EC 3.1.1.32), no gene assigned.
- H2O + Phosphatidylglycerol (dihexadecanoyl, n-C16:0) → 2-Acyl-sn-glycero-3-phosphoglycerol (n-C16:0) + H+ + Hexadecanoate (n-C16:0) in the periplasm. Phospholipase A1 (phosphatidylglycerol, n-C16:0) (periplasm), no gene assigned.
- 2 Phosphatidylglycerol (dihexadec-9-enoyl, n-C16:1) ⇌ Cardiolipin (tetrahexadec-9-enoyl, n-C16:1) + Glycerol in the periplasm. Cardiolipin synthase (periplasmic, n-C16:1), encoded by WP_026820345.1 or WP_051299619.1.
- Cardiolipin (tetrahexadec-9-enoyl, n-C16:1) + H2O → H+ + 1,2-dihexadec-9-enoyl-sn-glycerol 3-phosphate + Phosphatidylglycerol (dihexadec-9-enoyl, n-C16:1) in the periplasm. Cardiolipin hydrolase (periplasm, n-C16:1), no gene assigned.
- H2O + 1,2-dihexadec-9-enoyl-sn-glycerol 3-phosphate → 1,2-Diacyl-sn-glycerol (dihexadec-9-enoyl, n-C16:1) + Phosphate in the periplasm. Phosphatidate phosphatase (periplasmic, n-C16:1), no gene assigned.
- H2O + Phosphatidylglycerol (dihexadec-9-enoyl, n-C16:1) → 2-Acyl-sn-glycero-3-phosphoglycerol (n-C16:1) + H+ + Hexadecenoate (n-C16:1) in the periplasm. Phospholipase A1 (phosphatidylglycerol, n-C16:1) (periplasm), no gene assigned.
- 2 Phosphatidylglycerol (dioctadecanoyl, n-C18:0) ⇌ Cardiolipin (tetraoctadecanoyl, n-C18:0) + Glycerol in the periplasm. Cardiolipin synthase (periplasmic, n-C18:0), encoded by WP_026820345.1 or WP_051299619.1.
- Cardiolipin (tetraoctadecanoyl, n-C18:0) + H2O → H+ + 1,2-dioctadecanoyl-sn-glycerol 3-phosphate + Phosphatidylglycerol (dioctadecanoyl, n-C18:0) in the periplasm. Cardiolipin hydrolase (periplasm, n-C18:0), no gene assigned.
- H2O + 1,2-dioctadecanoyl-sn-glycerol 3-phosphate → 2-octadecanoyl-sn-glycerol 3-phosphate + Octadecanoate (n-C18:0) in the periplasm. Phospholipase A1 (phosphatidate, n-C18:0) (periplasm) (EC 3.1.1.32), no gene assigned.
- H2O + Phosphatidylglycerol (dioctadecanoyl, n-C18:0) → 2-Acyl-sn-glycero-3-phosphoglycerol (n-C18:0) + H+ + Octadecanoate (n-C18:0) in the periplasm. Phospholipase A1 (phosphatidylglycerol, n-C18:0) (periplasm), no gene assigned.
- 2 Phosphatidylglycerol (dioctadec-11-enoyl, n-C18:1) ⇌ Cardiolipin (tetraoctadec-11-enoyl, n-C18:1) + Glycerol in the periplasm. Cardiolipin synthase (periplasmic, n-C18:1), encoded by WP_026820345.1 or WP_051299619.1.
- Cardiolipin (tetraoctadec-11-enoyl, n-C18:1) + H2O → H+ + 1,2-dioctadec-11-enoyl-sn-glycerol 3-phosphate + Phosphatidylglycerol (dioctadec-11-enoyl, n-C18:1) in the periplasm. Cardiolipin hydrolase (periplasm, n-C18:1), no gene assigned.
- H2O + 1,2-dioctadec-11-enoyl-sn-glycerol 3-phosphate → 1,2-Diacyl-sn-glycerol (dioctadec-11-enoyl, n-C18:1) + Phosphate in the periplasm. Phosphatidate phosphatase (periplasmic, n-C18:1), no gene assigned.
- H2O + Phosphatidylglycerol (dioctadec-11-enoyl, n-C18:1) → 2-Acyl-sn-glycero-3-phosphoglycerol (n-C18:1) + H+ + Octadecenoate (n-C18:1) in the periplasm. Phospholipase A1 (phosphatidylglycerol, n-C18:1) (periplasm), no gene assigned.
- H2O + Phosphatidylglycerophosphate (ditetradecanoyl, n-C14:0) → Phosphatidylglycerol (ditetradecanoyl, n-C14:0) + Phosphate in the periplasm. Phosphatidylglycerol phosphate phosphatase (periplasm, n-C14:0), no gene assigned.
- H2O + Phosphatidylglycerophosphate (ditetradec-7-enoyl, n-C14:1) → Phosphatidylglycerol (ditetradec-7-enoyl, n-C14:1) + Phosphate in the periplasm. Phosphatidylglycerol phosphate phosphatase (periplasm, n-C14:1), no gene assigned.
- H2O + Phosphatidylglycerophosphate (dihexadecanoyl, n-C16:0) → Phosphatidylglycerol (dihexadecanoyl, n-C16:0) + Phosphate in the periplasm. Phosphatidylglycerol phosphate phosphatase (periplasm, n-C16:0) (EC 3.1.3.27), no gene assigned.
- H2O + Phosphatidylglycerophosphate (dihexadec-9-enoyl, n-C16:1) → Phosphatidylglycerol (dihexadec-9-enoyl, n-C16:1) + Phosphate in the periplasm. Phosphatidylglycerol phosphate phosphatase (periplasm, n-C16:1) (EC 3.1.3.27), no gene assigned.
- H2O + Phosphatidylglycerophosphate (dioctadecanoyl, n-C18:0) → Phosphatidylglycerol (dioctadecanoyl, n-C18:0) + Phosphate in the periplasm. Phosphatidylglycerol phosphate phosphatase (periplasm, n-C18:0) (EC 3.1.3.27), no gene assigned.
- H2O + Phosphatidylglycerophosphate (dioctadec-11-enoyl, n-C18:1) → Phosphatidylglycerol (dioctadec-11-enoyl, n-C18:1) + Phosphate in the periplasm. Phosphatidylglycerol phosphate phosphatase (periplasm, n-C18:1) (EC 3.1.3.27), no gene assigned.
- H2O + Phosphatidylethanolamine (didodecanoyl, n-C12:0) → 2-Acyl-sn-glycero-3-phosphoethanolamine (n-C12:0) + Dodecanoate (n-C12:0) + H+ in the periplasm. Phospholipase A1 (phosphatidylethanolamine, n-C12:0) (periplasm), no gene assigned.
- H2O + Phosphatidylethanolamine (ditetradecanoyl, n-C14:0) → 2-Acyl-sn-glycero-3-phosphoethanolamine (n-C14:0) + H+ + Tetradecanoate (n-C14:0) in the periplasm. Phospholipase A1 (phosphatidylethanolamine, n-C14:0) (periplasm), no gene assigned.
- H2O + Phosphatidylethanolamine (ditetradec-7-enoyl, n-C14:1) → 2-Acyl-sn-glycero-3-phosphoethanolamine (n-C14:1) + H+ + Tetradecenoate (n-C14:1) in the periplasm. Phospholipase A1 (phosphatidylethanolamine, n-C14:1) (periplasm), no gene assigned.
- H2O + Phosphatidylethanolamine (dihexadecanoyl, n-C16:0) → 2-Acyl-sn-glycero-3-phosphoethanolamine (n-C16:0) + H+ + Hexadecanoate (n-C16:0) in the periplasm. Phospholipase A1 (phosphatidylethanolamine, n-C16:0) (periplasm) (EC 3.1.1.32), no gene assigned.
- H2O + Phosphatidylethanolamine (dihexadec-9enoyl, n-C16:1) → 2-Acyl-sn-glycero-3-phosphoethanolamine (n-C16:1) + H+ + Hexadecenoate (n-C16:1) in the periplasm. Phospholipase A1 (phosphatidylethanolamine, n-C16:1) (periplasm), no gene assigned.
- H2O + Phosphatidylethanolamine (dioctadecanoyl, n-C18:0) → 2-Acyl-sn-glycero-3-phosphoethanolamine (n-C18:0) + H+ + Octadecanoate (n-C18:0) in the periplasm. Phospholipase A1 (phosphatidylethanolamine, n-C18:0) (periplasm) (EC 3.1.1.32), no gene assigned.
- H2O + Phosphatidylethanolamine (dioctadec-11-enoyl, n-C18:1) → 2-Acyl-sn-glycero-3-phosphoethanolamine (n-C18:1) + H+ + Octadecenoate (n-C18:1) in the periplasm. Phospholipase A1 (phosphatidylethanolamine, n-C18:1) (periplasm), no gene assigned.
- 5 H+ + 3 NADH + Sulfite → 3 H2O + Hydrogen sulfide + 3 NAD+ in the cytosol. Sulfite reductase, no gene assigned.